265669.9 (emmamglass/PATHGENN): Fatty acid biosynthesis
Organism: Listeria monocytogenes serotype 4b str. F2365
40 reactions and 20 genes.
The model file names no subsystems; reactions are grouped by the subsystem or pathway that their identifiers have in BiGG, VMH, KEGG or MetaCyc, so a group may be only a fragment of its pathway.
The model names genes by KEGG entries, such as msa:Mycsm_05052. These are probably homologs, not this organism's own genes.

reaction | equation | compartment | EC | gene rule | PMID
rxn31257_c: (3R)-3-Hydroxypalmitoyl-[acyl-carrier-protein]:NADP+ oxidoreductase | R-3-hydroxypalmitoyl-acyl-carrierprotein- + NADP + 2 H+ ⇌ 3-oxohexadecanoyl-acp + NADPH | cytosol | 1.1.1.100, 2.3.1.85, 2.3.1.86 | msa:Mycsm_05052 or lmn:LM5578_2009 or lmf:LMOf2365_1413 or euu:ADJ67_02985 or lmf:LMOf2365_2806 or spoa:EQM13_17665 | -
rxn31276_c: 3-oxoacyl-[acyl-carrier-protein] synthase | Myristoyl-ACP + Malonyl-acyl-carrierprotein- ⇌ CO2 + 3-oxohexadecanoyl-acp + ACP | cytosol | 2.3.1.179, 2.3.1.180, 2.3.1.41 | lmf:LMOf2365_2234 | -
rxn30156_c: FabD | Malonyl-CoA + ACP + H+ ⇌ Malonyl-acyl-carrierprotein- + CoA | cytosol | 2.3.1.39, 2.3.1.85, 2.3.1.86 | lmf:LMOf2365_1836 | -
rxn38482_c: 3-oxo-hexanoyl-[acyl-carrier protein] synthase | Butyryl-ACP + Malonyl-acyl-carrierprotein- ⇌ CO2 + 3-Oxohexanoyl-[acp] + ACP | cytosol | 2.3.1.179, 2.3.1.180, 2.3.1.41 | lmf:LMOf2365_2234 | -
rxn38484_c: 3-Hydroxyhexanoyl-[Acyl-Carrier Protein] Reductase | D-3-Hydroxyhexanoyl-[acp] + NADP ⇌ 3-Oxohexanoyl-[acp] + NADPH | cytosol | 1.1.1.100, 2.3.1.85, 2.3.1.86 | msa:Mycsm_05052 or lmn:LM5578_2009 or lmf:LMOf2365_1413 or euu:ADJ67_02985 or lmf:LMOf2365_2806 or spoa:EQM13_17665 | -
rxn38486_c: 3-oxo-decanoyl-[acyl-carrier protein] synthase | Octanoyl-ACP + Malonyl-acyl-carrierprotein- ⇌ CO2 + 3-oxodecanoyl-acp + ACP | cytosol | 2.3.1.179, 2.3.1.180, 2.3.1.41 | lmf:LMOf2365_2234 | -
rxn31255_c: (3R)-3-Hydroxydecanoyl-[acyl-carrier-protein]:NADP+ oxidoreductase | (R)-3-Hydroxydecanoyl-[acyl-carrier protein] + NADP ⇌ 3-oxodecanoyl-acp + NADPH + H+ | cytosol | 1.1.1.100, 2.3.1.85, 2.3.1.86 | msa:Mycsm_05052 or lmn:LM5578_2009 or lmf:LMOf2365_1413 or euu:ADJ67_02985 or lmf:LMOf2365_2806 or spoa:EQM13_17665 | -
rxn38490_c: Beta-Ketoacyl-Acp Synthetase | Dodecanoyl-ACP + Malonyl-acyl-carrierprotein- ⇌ CO2 + 3-oxotetradecanoyl-acp + ACP | cytosol | 2.3.1.179, 2.3.1.180, 2.3.1.41 | lmf:LMOf2365_2234 | -
rxn38492_c: 3-Oxo-Meristoyl-[Acyl-Carrier Protein] Reductase | HMA + NADP ⇌ 3-oxotetradecanoyl-acp + NADPH | cytosol | 1.1.1.100, 2.3.1.85, 2.3.1.86 | msa:Mycsm_05052 or lmn:LM5578_2009 or lmf:LMOf2365_1413 or euu:ADJ67_02985 or lmf:LMOf2365_2806 or spoa:EQM13_17665 | -
rxn38485_c: 3-oxo-octanoyl-[acyl-carrier protein] synthase | H+ + Hexanoyl-ACP + Malonyl-acyl-carrierprotein- ⇌ CO2 + 3-oxooctanoyl-acp + ACP | cytosol | 2.3.1.179, 2.3.1.180, 2.3.1.41 | lmf:LMOf2365_2234 | -
rxn31256_c: (3R)-3-Hydroxyoctanoyl-[acyl-carrier-protein]:NADP+ oxidoreductase | (R)-3-Hydroxyoctanoyl-[acyl-carrier protein] + NADP ⇌ 3-oxooctanoyl-acp + NADPH + H+ | cytosol | 1.1.1.100, 2.3.1.85, 2.3.1.86 | msa:Mycsm_05052 or lmn:LM5578_2009 or lmf:LMOf2365_1413 or euu:ADJ67_02985 or lmf:LMOf2365_2806 or spoa:EQM13_17665 | -
rxn37965_c: Acetoacetyl-[Acyl-Carrier Protein] Synthase | Acetyl-ACP + Malonyl-acyl-carrierprotein- ⇌ CO2 + Acetoacetyl-ACP + ACP | cytosol | 2.3.1.179, 2.3.1.180, 2.3.1.41 | lmf:LMOf2365_2234 | -
rxn31254_c: (3R)-3-Hydroxybutanoyl-[acyl-carrier protein]:NADP+ oxidoreductase | (R)-3-Hydroxybutanoyl-[acyl-carrier protein] + NADP ⇌ Acetoacetyl-ACP + NADPH | cytosol | 1.1.1.100, 2.3.1.85, 2.3.1.86 | msa:Mycsm_05052 or lmn:LM5578_2009 or lmf:LMOf2365_1413 or euu:ADJ67_02985 or lmf:LMOf2365_2806 or spoa:EQM13_17665 | -
rxn38487_c: 3-oxo-dodecanoyl-[acyl-carrier protein] synthase | Decanoyl-ACP + Malonyl-acyl-carrierprotein- ⇌ CO2 + 3-oxododecanoyl-acp + ACP | cytosol | 2.3.1.179, 2.3.1.180, 2.3.1.41 | lmf:LMOf2365_2234 | -
rxn38489_c: 3-Oxo-Dodecanoyl-[Acyl-Carrier Protein] Reductase | D-3-Hydroxydodecanoyl-[acp] + NADP ⇌ 3-oxododecanoyl-acp + NADPH | cytosol | 1.1.1.100, 2.3.1.85, 2.3.1.86 | msa:Mycsm_05052 or lmn:LM5578_2009 or lmf:LMOf2365_1413 or euu:ADJ67_02985 or lmf:LMOf2365_2806 or spoa:EQM13_17665 | -
rxn30096_c: 3-Oxoacyl-[Acyl-Carrier-Protein] Synthase Homolog | H+ + hexadecanoyl-acp + Malonyl-acyl-carrierprotein- ⇌ 3-Oxostearoyl-[acp] + CO2 + ACP | cytosol | 2.3.1.-, 2.3.1.179, 2.3.1.41 | lmf:LMOf2365_2234 | -
rxn05349_c: acetyl-CoA:[acyl-carrier-protein] S-acetyltransferase | Acetyl-CoA + ACP → CoA + Acetyl-ACP | cytosol | 2.3.1.179, 2.3.1.180, 2.3.1.38 | - | -
rxn31275_c: C-acyltransferase(decarboxylating, oxoacyl- and enoyl-reducing) | Myristoyl-ACP + NAD ⇌ (2E)-Tetradecenoyl-[acp] + NADH + 2 H+ | cytosol | 1.3.1.9, 2.3.1.86 | lmoe:BN418_1176 or bcir:C2I06_01495 or lmf:LMOf2365_0830 | -
rxn30116_c: C-acyltransferase(decarboxylating, oxoacyl- and enoyl-reducing and | NADP + Myristoyl-ACP ⇌ NADPH + 2 H+ + (2E)-Tetradecenoyl-[acp] | cytosol | 1.3.1.10, 2.3.1.85 | lmoe:BN418_1176 or lmf:LMOf2365_1712 | -
rxn31326_c: Fatty-Acid Synthase | HMA ⇌ H2O + (2E)-Tetradecenoyl-[acp] | cytosol | 2.3.1.85, 2.3.1.86, 4.2.1.59 | lmo:lmo2524 | -
rxn37337_c: Acyl-Coenzyme A Ligase | Palmitate + ATP + CoA → Palmitoyl-CoA + PPi + AMP + H+ | cytosol | 6.2.1.3 | bgm:CAL15_20670 or pchi:PC41400_07750 or ipo:Ilyop_2170 | -
rxn38011_c: ACCOACr | ATP + Acetyl-CoA + H2CO3 → ADP + Phosphate + H+ + Malonyl-CoA | cytosol | 6.4.1.2 | lmf:LMOf2365_1374 or lmf:LMOf2365_1373 or lmf:LMOf2365_1594 or lmf:LMOf2365_1595 | -
rxn31323_c: Fatty-Acid Synthase | (R)-3-Hydroxyoctanoyl-[acyl-carrier protein] ⇌ H2O + (2E)-Octenoyl-[acp] | cytosol | 2.3.1.85, 2.3.1.86, 4.2.1.58 | lmo:lmo2524 | -
rxn34718_c: Enoyl-[Acyl-Carrier-Protein] Reductase (Nadph) (N-C8:0) | (2E)-Octenoyl-[acp] + NADPH + H+ ⇌ Octanoyl-ACP + NADP | cytosol | 1.3.1.10, 1.3.1.39, 2.3.1.85 | lmoe:BN418_1176 or lmf:LMOf2365_1712 | -
rxn25746_c: Trans Oct-2-Enoyl-[Acp] Reductase | NAD + Octanoyl-ACP ⇌ NADH + H+ + (2E)-Octenoyl-[acp] | cytosol | 1.3.1.9, 2.3.1.86 | lmoe:BN418_1176 or bcir:C2I06_01495 or lmf:LMOf2365_0830 | -
rxn31322_c: Fatty-Acid Synthase | D-3-Hydroxyhexanoyl-[acp] ⇌ H2O + (2E)-Hexenoyl-[acp] | cytosol | 2.3.1.85, 2.3.1.86, 4.2.1.58 | lmo:lmo2524 | -
rxn34717_c: Enoyl-[Acyl-Carrier-Protein] Reductase (Nadph) (N-C6:0) | (2E)-Hexenoyl-[acp] + NADPH + H+ ⇌ Hexanoyl-ACP + NADP | cytosol | 1.3.1.10, 1.3.1.39, 2.3.1.85 | lmoe:BN418_1176 or lmf:LMOf2365_1712 | -
rxn25745_c: Trans Hex-2-Enoyl-[Acp]-Reductase | NAD + Hexanoyl-ACP ⇌ NADH + H+ + (2E)-Hexenoyl-[acp] | cytosol | 1.3.1.9, 2.3.1.86 | lmoe:BN418_1176 or bcir:C2I06_01495 or lmf:LMOf2365_0830 | -
rxn31324_c: Fatty-Acid Synthase | (R)-3-Hydroxydecanoyl-[acyl-carrier protein] ⇌ H2O + H+ + (2E)-Decenoyl-[acp] | cytosol | 2.3.1.85, 2.3.1.86, 4.2.1.58 | lmo:lmo2524 | -
rxn31272_c: 2enoyl-acp reductase (c10:0) | Decanoyl-ACP + NAD ⇌ (2E)-Decenoyl-[acp] + NADH + 2 H+ | cytosol | 1.3.1.9, 2.3.1.86 | lmoe:BN418_1176 or bcir:C2I06_01495 or lmf:LMOf2365_0830 | -
rxn34709_c: Enoyl-[Acyl-Carrier-Protein] Reductase (Nadph) (N-C10:0) | NADPH + 2 H+ + (2E)-Decenoyl-[acp] ⇌ NADP + Decanoyl-ACP | cytosol | 1.3.1.10, 2.3.1.85 | lmoe:BN418_1176 or lmf:LMOf2365_1712 | -
rxn31321_c: Crotonoyl-[Acyl-Carrier-Protein] Hydratase | (R)-3-Hydroxybutanoyl-[acyl-carrier protein] ⇌ H2O + But-2-enoyl-[acyl-carrier protein] | cytosol | 4.2.1.58 | lmo:lmo2524 | -
rxn31253_c: 2enoyl-acp reductase (c4:0) | Butyryl-ACP + NAD ⇌ But-2-enoyl-[acyl-carrier protein] + NADH + 2 H+ | cytosol | 1.3.1.9, 2.3.1.86 | lmoe:BN418_1176 or bcir:C2I06_01495 or lmf:LMOf2365_0830 | -
rxn34716_c: Enoyl-[Acyl-Carrier-Protein] Reductase (Nadph) (N-C4:0) | NADPH + 2 H+ + But-2-enoyl-[acyl-carrier protein] ⇌ NADP + Butyryl-ACP | cytosol | 1.3.1.10 | lmoe:BN418_1176 or lmf:LMOf2365_1712 | -
rxn31325_c: Fatty-Acid Synthase | D-3-Hydroxydodecanoyl-[acp] ⇌ H2O + (2E)-Dodecenoyl-[acp] | cytosol | 2.3.1.85, 2.3.1.86, 4.2.1.58 | lmo:lmo2524 | -
rxn25749_c: Trans Dodec-2-Enoyl-[Acp] Reductase | Dodecanoyl-ACP + NAD ⇌ (2E)-Dodecenoyl-[acp] + NADH + 2 H+ | cytosol | 1.3.1.9, 2.3.1.86 | lmoe:BN418_1176 or bcir:C2I06_01495 or lmf:LMOf2365_0830 | -
rxn34710_c: Enoyl-[Acyl-Carrier-Protein] Reductase (Nadph) (N-C12:0) | NADPH + 2 H+ + (2E)-Dodecenoyl-[acp] ⇌ NADP + Dodecanoyl-ACP | cytosol | 1.3.1.10, 1.3.1.39, 2.3.1.85 | lmoe:BN418_1176 or lmf:LMOf2365_1712 | -
rxn31327_c: Fatty-Acid Synthase | 2 H+ + R-3-hydroxypalmitoyl-acyl-carrierprotein- ⇌ H2O + (2E)-Hexadecenoyl-[acp] | cytosol | 2.3.1.85, 2.3.1.86, 4.2.1.61 | lmo:lmo2524 | -
rxn31887_c: Hexadecanoyl-[Acyl-Carrier Protein:Malonyl-Coa | (2E)-Hexadecenoyl-[acp] + NADPH + H+ ⇌ hexadecanoyl-acp + NADP | cytosol | 1.3.1.10, 2.3.1.85 | lmoe:BN418_1176 or lmf:LMOf2365_1712 | -
rxn31277_c: 2enoyl-acp reductase (c16:0) | NAD + hexadecanoyl-acp ⇌ NADH + H+ + (2E)-Hexadecenoyl-[acp] | cytosol | 1.3.1.9, 2.3.1.86 | lmoe:BN418_1176 or bcir:C2I06_01495 or lmf:LMOf2365_0830 | -

Genes: msa:Mycsm_05052, lmn:LM5578_2009, lmf:LMOf2365_1413, euu:ADJ67_02985, lmf:LMOf2365_2806, spoa:EQM13_17665, lmoe:BN418_1176, lmf:LMOf2365_1712, bcir:C2I06_01495, lmf:LMOf2365_0830, lmf:LMOf2365_1836, bgm:CAL15_20670, pchi:PC41400_07750, ipo:Ilyop_2170, lmf:LMOf2365_2234, lmf:LMOf2365_1374, lmf:LMOf2365_1373, lmf:LMOf2365_1594, lmf:LMOf2365_1595, lmo:lmo2524